One subsystem of 698950.3 (emmamglass/Gardnerella_Pangenome), a genome-scale metabolic model of Gardnerella vaginalis 284V: 45 reactions.
The model file names no subsystems; reactions are grouped by the subsystem or pathway that their identifiers have in BiGG, VMH, KEGG or MetaCyc, so a group may be only a fragment of its pathway.

1. calcium transport in/out via proton antiporter, EC 2.A.19.-.-
   Ca2+ [extracellular] + H+ [extracellular] <=> Ca2+ [cytosol] + H+ [cytosol]

2. Manganese oxide reductase
   methymenaquinol 7 [extracellular] + Manganese(IV) oxide [extracellular] + 2 H+ [extracellular] <=> Mn2+ [cytosol] + methylmenaquinone 7 [cytosol] + 2 H2O [cytosol]

3. manganese transport in via permease (no H+)
   Mn2+ [extracellular] <=> Mn2+ [cytosol]

4. Co(III) Reductase: S. oneidensis
   2 Co3+ [extracellular] + methymenaquinol 7 [extracellular] <=> 2 H+ [cytosol] + 2 Co2+ [cytosol] + methylmenaquinone 7 [cytosol]

5. cobalt (Co+2) transport out via proton antiport (periplasm)
   H+ [extracellular] + Co2+ [extracellular] <=> H+ [cytosol] + Co2+ [cytosol]

6. Tetrathionate Reductase
   Tetrathionate [extracellular] + methymenaquinol 7 [extracellular] <=> 2 H2S2O3 [cytosol] + methylmenaquinone 7 [cytosol]

7. Fe (III) Reductase (methylmenaquinone 7: 2H per 2 e-)
   2 fe3 [extracellular] + methymenaquinol 7 [extracellular] <=> 2 H+ [cytosol] + 2 Fe2+ [cytosol] + methylmenaquinone 7 [cytosol]

8. Sulfite Reductase (methylmenaquinone)
   Sulfite [extracellular] + 3 methymenaquinol 7 [extracellular] <=> 3 H2O [cytosol] + H2S [cytosol] + 3 methylmenaquinone 7 [cytosol]

9. phosphatidylethanolamine mitochondrial transport, yeast-specific
   Phosphatidylethanolamine [extracellular] <=> Phosphatidylethanolamine [cytosol]

10. Mitochondrial thiamine pyrophosphate carrier 1
   TPP [extracellular] <=> TPP [cytosol]

11. Transport of dethiobiotin, mitochondrial
   Dethiobiotin [extracellular] <=> Dethiobiotin [cytosol]

12. MAN6P transport in/out via proton symport
   D-mannose-6-phosphate [extracellular] + H+ [extracellular] <=> H+ [cytosol] + D-mannose-6-phosphate [cytosol]

13. Mannose-6-phosphate transport via phosphate antiport
   2 Phosphate [extracellular] + D-mannose-6-phosphate [extracellular] <=> 2 Phosphate [cytosol] + D-mannose-6-phosphate [cytosol]

14. Cotransport of L-histidine and H+
   2 H+ [extracellular] + 2 L-Histidine [extracellular] <=> 2 H+ [cytosol] + 2 L-Histidine [cytosol]

15. rxn11327
   Histidine [extracellular] + H+ [extracellular] <=> H+ [cytosol] + L-Histidine [cytosol]

16. -
   Ubiquinone-8 [extracellular] <=> Ubiquinone-8 [cytosol]

17. NADH dehydrogenase (ubiquinone-8 & 3.5 protons)
   10 NADH [cytosol] + 45 H+ [extracellular] + 10 Ubiquinone-8 [extracellular] <=> 10 NAD [cytosol] + 35 H+ [cytosol] + 10 Ubiquinol-8 [cytosol]

18. magnesium (Mg+2) transport in/out via proton antiport (periplasm)
   2 H+ [extracellular] + Mg [extracellular] <=> 2 H+ [cytosol] + Mg [cytosol]

19. electrogenic potassium:proton antiport
   2 H+ [extracellular] + K+ [extracellular] <=> 2 H+ [cytosol] + K+ [cytosol]

20. Light_rxn_2
   3 ADP [cytosol] + 3 Phosphate [extracellular] + 14 H+ [extracellular] <=> 3 H2O [cytosol] + 3 ATP [cytosol] + 11 H+ [cytosol]

21. Squalene-2,3-epoxide endoplamic reticular transport
   Squalene 2,3-oxide [extracellular] <=> Squalene 2,3-oxide [cytosol]

22. rxn11318
   4MOP [extracellular] <=> 4MOP [cytosol]

23. sodium proton antiporter (H:NA is 1.5) (periplasm)
   3 H+ [extracellular] + 2 Na+ [extracellular] <=> 3 H+ [cytosol] + 2 Na+ [cytosol]

24. Intracellular_FADH2_transport
   FADH2 [extracellular] <=> FADH2 [cytosol]

25. 3-Methyl-2-oxopentanoate transport, diffusion, mitochondrial
   3MOP [extracellular] <=> 3MOP [cytosol]

26. Aspartate-glutamate transporter
   L-Glutamate [extracellular] + L-Aspartate [extracellular] <=> L-Glutamate [cytosol] + L-Aspartate [cytosol]

27. Cotransport of L-serine and H+
   2 L-Serine [extracellular] + 2 H+ [extracellular] <=> 2 L-Serine [cytosol] + 2 H+ [cytosol]

28. Chloride/Proton Antiport
   2 Cl- [extracellular] + H+ [extracellular] <=> H+ [cytosol] + 2 Cl- [cytosol]

29. L-Lysine Transport Out Via Proton Antiport Reversible
   L-Lysine [extracellular] + H+ [extracellular] <=> L-Lysine [cytosol] + H+ [cytosol]

30. Cotransport of L-alanine and H+
   2 L-Alanine [extracellular] + 2 H+ [extracellular] <=> 2 L-Alanine [cytosol] + 2 H+ [cytosol]

31. Cotransport of L-glycine and H+
   2 Glycine [extracellular] + 2 H+ [extracellular] <=> 2 Glycine [cytosol] + 2 H+ [cytosol]

32. L-Isoleucine Transport In Via Sodium Symport
   L-Isoleucine [extracellular] + Na+ [extracellular] <=> L-Isoleucine [cytosol] + Na+ [cytosol]

33. Cotransport of L-phenylalanine and H+
   2 L-Phenylalanine [extracellular] + 2 H+ [extracellular] <=> 2 L-Phenylalanine [cytosol] + 2 H+ [cytosol]

34. sodium independent glutamine/arginine exchange
   L-Arginine [extracellular] + L-Glutamine [extracellular] <=> L-Arginine [cytosol] + L-Glutamine [cytosol]

35. L-Valine Transport In Via Sodium Symport
   L-Valine [extracellular] + Na+ [extracellular] <=> L-Valine [cytosol] + Na+ [cytosol]

36. Na+/Proline-L Symporter
   L-Proline [extracellular] + Na+ [extracellular] <=> L-Proline [cytosol] + Na+ [cytosol]

37. Trans-Rxnbwi-115362.Ce.Maizeexp.Asn_Asn
   L-Asparagine [extracellular] <=> L-Asparagine [cytosol]

38. Trans-Rxnbwi-115401.Ce.Maizeexp.So3_So3
   Sulfite [extracellular] <=> Sulfite [cytosol]

39. L-threonine  via sodium symport (periplasm)
   L-Threonine [extracellular] + Na+ [extracellular] <=> L-Threonine [cytosol] + Na+ [cytosol]

40. Cotransport of L-methionine and H+
   2 L-Methionine [extracellular] + 2 H+ [extracellular] <=> 2 L-Methionine [cytosol] + 2 H+ [cytosol]

41. Cotransport of L-leucine and H+
   2 H+ [extracellular] + 2 L-Leucine [extracellular] <=> 2 H+ [cytosol] + 2 L-Leucine [cytosol]

42. glucose transport via diffusion (extracellular to periplasm)
   D-Glucose [extracellular] <=> D-Glucose [cytosol]

43. Cotransport of L-cysteine and H+
   2 H+ [extracellular] + 2 L-Cysteine [extracellular] <=> 2 H+ [cytosol] + 2 L-Cysteine [cytosol]

44. Trans-Rxnbwi-115637.Ce.Maizeexp.Tyr_Tyr, EC 2.A.3.1.-
   L-Tyrosine [extracellular] + H+ [extracellular] <=> H+ [cytosol] + L-Tyrosine [cytosol]

45. tryptophan uptake
   L-Tryptophan [extracellular] <=> L-Tryptophan [cytosol]

Subsystem: Transport